KBase model GCF_000747525.1: Galactose metabolism
Organism: Sphingobacterium sp. ML3W
8 reactions and 9 genes.
The model file names no subsystems; reactions are grouped by the subsystem or pathway that their identifiers have in BiGG, VMH, KEGG or MetaCyc, so a group may be only a fragment of its pathway.

reaction | equation | compartment | EC | gene rule | PMID
rxn02314_c0: ATP:D-tagatose-6-phosphate 1-phosphotransferase | ATP + D-Tagatose 6-phosphate <=> ADP + H+ + D-Tagatose 1,6-biphosphate | cytosol | 2.7.1.11, 2.7.1.144, 2.7.1.56 | KO02_RS08900 or (KO02_RS22135 and KO02_RS10665) | -
rxn00214_c0: UDPglucose 4-epimerase | UDP-glucose <=> UDP-galactose | cytosol | 5.1.3.2 | KO02_RS21770 and KO02_RS01855 and KO02_RS21785 | -
rxn00355_c0: UTP:alpha-D-galactose-1-phosphate uridylyltransferase | UTP + D-Galactose 1-phosphate <=> PPi + UDP-galactose | cytosol | 2.7.7.10 | KO02_RS01830 | -
rxn02596_c0: a-galactosidase (stachyose) | H2O + Stachyose => Galactose + Melitose | cytosol | 3.2.1.22 | KO02_RS16980 | -
rxn00817_c0: melibiose galactohydrolase | H2O + Melibiose <=> D-Glucose + Galactose | cytosol | 3.2.1.22 | KO02_RS16980 | -
rxn00808_c0: ATP:D-galactose 1-phosphotransferase | ATP + Galactose <=> ADP + H+ + D-Galactose 1-phosphate | cytosol | 2.7.1.6 | KO02_RS01835 | -
rxn00818_c0: Raffinose galactohydrolase | H2O + Melitose => Sucrose + Galactose | cytosol | 3.2.1.22 | KO02_RS16980 | -
rxn03838_c0: rxn03838 | H2O + Manninotriose => Galactose + Melibiose | cytosol | 3.2.1.22 | KO02_RS16980 | -